ecoli (jotech/gapseq): hydrogen production VI
Organism: an organism or community that the file does not name
5 reactions and 9 genes.

1. hydrogen:ferredoxin oxidoreductase, EC 1.12.7.2
   2 H+ + 2 Reducedferredoxin → 2 Oxidizedferredoxin + H2  (cytosol)
   Genes: (NP_416789.2 or NP_416978.4 or NP_417202.1) and (NP_416977.1 or NP_417203.1) and (NP_416984.1 or NP_417199.1) and NP_417200.1 and NP_417204.1

2. ferredoxin hydrogenase (chemiosmosis), EC 1.12.7.2
   4 H+ [cytosol] + 2 Reducedferredoxin [cytosol] ⇌ 2 H+ [extracellular space] + 2 Oxidizedferredoxin [cytosol] + H2 [cytosol]
   Genes: (NP_416789.2 or NP_416978.4 or NP_417202.1) and (NP_416977.1 or NP_417203.1) and (NP_416984.1 or NP_417199.1) and NP_417200.1 and NP_417204.1

3. hydrogenase (ubiquinone-8: 2 protons) (periplasm), EC 1.12.7.2
   2 H+ [cytosol] + H2 [cytosol] + Ubiquinone-8 [cytosol] → 2 H+ [extracellular space] + Ubiquinol-8 [cytosol]
   Genes: (NP_416789.2 or NP_416978.4 or NP_417202.1) and (NP_416977.1 or NP_417203.1) and (NP_416984.1 or NP_417199.1) and NP_417200.1 and NP_417204.1

4. Hydrogenase (menaquinone8: 2 protons) (periplasm), EC 1.12.7.2
   2 H+ [cytosol] + H2 [cytosol] + Menaquinone 8 [cytosol] → 2 H+ [extracellular space] + Menaquinol 8 [cytosol]
   Genes: (NP_416789.2 or NP_416978.4 or NP_417202.1) and (NP_416977.1 or NP_417203.1) and (NP_416984.1 or NP_417199.1) and NP_417200.1 and NP_417204.1

5. Hydrogenase (Demethylmenaquinone-8: 2 protons) (periplasm), EC 1.12.7.2
   2 H+ [cytosol] + H2 [cytosol] + 2-Demethylmenaquinone 8 [cytosol] → 2 H+ [extracellular space] + 2-Demethylmenaquinol 8 [cytosol]
   Genes: (NP_416789.2 or NP_416978.4 or NP_417202.1) and (NP_416977.1 or NP_417203.1) and (NP_416984.1 or NP_417199.1) and NP_417200.1 and NP_417204.1